KBase model GCF_000021925.1: One carbon pool by folate
Organism: Desulfitobacterium hafniense DCB-2
8 reactions and 9 genes.
The model file names no subsystems; reactions are grouped by the subsystem or pathway that their identifiers have in BiGG, VMH, KEGG or MetaCyc, so a group may be only a fragment of its pathway.

- NADP + 5-Methyltetrahydrofolate <-> NADPH + H+ + 5-10-Methylenetetrahydrofolate in the cytosol. 5-methyltetrahydrofolate:NADP+ oxidoreductase (EC 1.5.1.20), encoded by DHAF_RS00405. KEGG R01224.
- NADP + 5-10-Methylenetetrahydrofolate <-> NADPH + 5-10-Methenyltetrahydrofolate in the cytosol. 5,10-methylenetetrahydrofolate:NADP+ oxidoreductase (EC 1.5.1.5), encoded by DHAF_RS17445 and DHAF_RS02850. KEGG R01220.
- H2O + 5-10-Methenyltetrahydrofolate <-> H+ + 10-Formyltetrahydrofolate in the cytosol. 5,10-Methenyltetrahydrofolate 5-hydrolase(decyclizing) (EC 3.5.4.9), encoded by (DHAF_RS02840 and DHAF_RS00765) or (DHAF_RS17445 and DHAF_RS02850). KEGG R01655.
- ATP + Formate + Tetrahydrofolate <-> ADP + Phosphate + 10-Formyltetrahydrofolate in the cytosol. Formate:tetrahydrofolate ligase (ADP-forming) (EC 6.3.4.3), encoded by DHAF_RS02840 and DHAF_RS00765. KEGG R00943.
- NH3 + 5-10-Methenyltetrahydrofolate -> 2 H+ + 5-Formiminotetrahydrofolate in the cytosol. 5-Formiminotetrahydrofolate ammonia-lyase (cyclizing) (EC 4.3.1.4), encoded by DHAF_RS02845 and DHAF_RS17440 and DHAF_RS01685. KEGG R02302.
- NAD + 5-Methyltetrahydrofolate <-> NADH + H+ + 5-10-Methylenetetrahydrofolate in the cytosol. 5-methyltetrahydrofolate:NAD+ oxidoreductase (EC 1.5.1.20), encoded by DHAF_RS00405. KEGG R07168.
- ATP + 5-Formyltetrahydrofolate -> ADP + Phosphate + 5-10-Methenyltetrahydrofolate in the cytosol. 5-Formyltetrahydrofolate cyclo-ligase (ADP-forming) (EC 6.3.3.2), encoded by DHAF_RS06985. KEGG R02301.
- NADPH + H+ + Dihydrofolate -> NADP + Tetrahydrofolate in the cytosol. 5,6,7,8-Tetrahydrofolate:NADP+ oxidoreductase (EC 1.5.1.3), no gene assigned. KEGG R00939.

Genes: DHAF_RS00405, DHAF_RS17445, DHAF_RS02850, DHAF_RS02840, DHAF_RS00765, DHAF_RS02845, DHAF_RS17440, DHAF_RS01685, DHAF_RS06985